AGORA 1.03 Listeria monocytogenes SLCC 2540: Histidine metabolism
Organism: Listeria monocytogenes SLCC 2540
12 reactions and 12 genes.

reaction | equation | compartment | EC | gene rule | PMID
ATPPRT: ATP phosphoribosyltransferase | ATP + 5-Phospho-alpha-D-ribose 1-diphosphate => Diphosphate + 1-(5-Phosphoribosyl)-ATP | cytosol | 2.4.2.17 | 879089.6.peg.572 and 879089.6.peg.573 | -
PRATPP: phosphoribosyl-ATP pyrophosphatase | H2O + 1-(5-Phosphoribosyl)-ATP => H+ + Diphosphate + 1-(5-Phosphoribosyl)-AMP | cytosol | 3.6.1.31 | 879089.6.peg.565 and 879089.6.peg.566 | -
PRAMPC: phosphoribosyl-AMP cyclohydrolase | H2O + 1-(5-Phosphoribosyl)-AMP => 1-(5-Phosphoribosyl)-5-[(5-phosphoribosylamino)methylideneamino]imidazole-4-carboxamide | cytosol | 3.5.4.19 | 879089.6.peg.565 and 879089.6.peg.566 | -
PRMICI: 1-(5-phosphoribosyl)-5-[(5-phosphoribosylamino)methylideneamino)imidazole-4-carboxamide isomerase | 1-(5-Phosphoribosyl)-5-[(5-phosphoribosylamino)methylideneamino]imidazole-4-carboxamide <=> 5-[(5-phospho-1-deoxyribulos-1-ylamino)methylideneamino]-1-(5-phosphoribosyl)imidazole-4-carboxamide | cytosol | 5.3.1.16 | 879089.6.peg.568 | -
IG3PS: Imidazole-glycerol-3-phosphate synthase | L-glutamine + 5-[(5-phospho-1-deoxyribulos-1-ylamino)methylideneamino]-1-(5-phosphoribosyl)imidazole-4-carboxamide => 5-Amino-1-(5-Phospho-D-ribosyl)imidazole-4-carboxamide + D-erythro-1-(Imidazol-4-yl)glycerol 3-phosphate + L-glutamate(1-) + H+ | cytosol | 2.4.2.-, 4.1.3.-, 4.3.2. | 879089.6.peg.1096 or 879089.6.peg.569 | -
IGPDH: imidazoleglycerol-phosphate dehydratase | D-erythro-1-(Imidazol-4-yl)glycerol 3-phosphate => H2O + 3-(Imidazol-4-yl)-2-oxopropyl phosphate | cytosol | 4.2.1.19 | 879089.6.peg.570 | -
HSTPTr: Histidinol-phosphate aminotransferase (EC 2.6.1.9) | 2-Oxoglutarate + L-Histidinol phosphate <=> L-glutamate(1-) + 3-(Imidazol-4-yl)-2-oxopropyl phosphate | cytosol | 2.6.1.9 | 879089.6.peg.2006 | -
HISTP: histidinol-phosphatase | H2O + L-Histidinol phosphate => L-Histidinol + phosphate | cytosol | 3.1.3.15 | 879089.6.peg.574 | -
HISTD: histidinol dehydrogenase | H2O + L-Histidinol + 2 NAD+ => 3 H+ + L-histidine + 2 NADH | cytosol | 1.1.1.23 | 879089.6.peg.571 | -
HISTDOX: L-histidinol:NAD+ oxidoreductase | L-Histidinol + NAD+ <=> H+ + L-Histidinal + NADH | cytosol | - | 879089.6.peg.571 | -
HISTLOX: L-histidinal:NAD+ oxidoreductase | H2O + L-Histidinal + NAD+ => 2 H+ + L-histidine + NADH | cytosol | - | 879089.6.peg.571 | -
INHINDH: iad[c] amidohydrolase | H2O + Indole-3-acetamide => indole-3-acetate + Ammonium | cytosol | - | 879089.6.peg.295 | -

Genes: 879089.6.peg.572, 879089.6.peg.573, 879089.6.peg.571, 879089.6.peg.574, 879089.6.peg.2006, 879089.6.peg.1096, 879089.6.peg.569, 879089.6.peg.570, 879089.6.peg.295, 879089.6.peg.565, 879089.6.peg.566, 879089.6.peg.568